Nitrogen metabolism in Clostridium botulinum
Subsystem of 1491.662 (emmamglass/PATHGENN), a genome-scale metabolic model of Clostridium botulinum. It holds 5 reactions and 18 genes.
The model file names no subsystems; reactions are grouped by the subsystem or pathway that their identifiers have in BiGG, VMH, KEGG or MetaCyc, so a group may be only a fragment of its pathway.
Identifiers like abut:Ami103574_14870 are KEGG genes, often of other species, which seem to stand in for this genome's matching genes.

1. ethylnitronate:oxygen 2-oxidoreductase (nitrite-forming) (rxn14250_c), EC 1.13.12.16
   Ethylnitronate + FMNH2 + O2 + H+ <-> FMN + Acetaldehyde + Nitrite + H2O  (cytosol)
   Genes: abut:Ami103574_14870 or amij:EQM06_11510 or cba:CLB_3686

2. ammonium-hydroxide:NADP+ oxidoreductase (rxn14028_c), EC 1.7.1.4
   3 NADH + 4 H+ + Nitrite -> NH4OH + H2O + 3 NAD  (cytosol)
   Genes: cbb:CLD_3224

3. Hydroxylamine Reductase (Nadh) (rxn27936_c), EC 1.7.1.10, 1.7.99.1
   Hydroxylamine + NADH + 2 H+ -> H2O + NAD + NH3  (cytosol)
   Genes: cby:CLM_3158 or dto:TOL2_C09830 or cbac:JI75_07490

4. reduced ferredoxin:dinitrogen oxidoreductase (ATP-hydrolysing) (rxn06874_c), EC 1.18.6.1
   N2 + 16 H2O + 16 ATP + 8 Reducedferredoxin <-> H2 + 16 ADP + 16 Phosphate + 2 NH3 + 6 H+ + 8 Oxidizedferredoxin  (cytosol)
   Genes: puf:UFO1_2880 or cace:CACET_c14000 or ccl:Clocl_2292 or mae:Maeo_0506 or lacy:A4V08_21770 or cbo:CBO0690

5. ATP:carbamate phosphotransferase (rxn01016_c), EC 2.7.2.2
   Carbamate + ATP <-> ADP + Carbamoylphosphate  (cytosol)
   Genes: cby:CLM_2001 or cbo:CBO2723 or cby:CLM_2002 or cbb:CLD_1971 or haxi:HAALTHF_04080n

Genes: abut:Ami103574_14870, amij:EQM06_11510, cba:CLB_3686, cby:CLM_3158, dto:TOL2_C09830, cbac:JI75_07490, puf:UFO1_2880, cace:CACET_c14000, ccl:Clocl_2292, mae:Maeo_0506, lacy:A4V08_21770, cbo:CBO0690, cby:CLM_2001, cbo:CBO2723, cby:CLM_2002, cbb:CLD_1971, haxi:HAALTHF_04080n, cbb:CLD_3224